Thiamine metabolism in an organism or community that the file does not name
Subsystem of SRR9205783.asm1 (Gibbons-Lab/2021_microbiome_course_data), a genome-scale metabolic model of an organism or community that the file does not name. It holds 5 reactions and 3 genes.
The model file names no subsystems; reactions are grouped by the subsystem or pathway that their identifiers have in BiGG, VMH, KEGG or MetaCyc, so a group may be only a fragment of its pathway.

1. 4 amino 5 hydroxymethyl 2 methylpyrimidine synthetase
   5-amino-1-(5-phospho-D-ribosyl)imidazole + 2 H+ → 4-Amino-5-hydroxymethyl-2-methylpyrimidine + Glycolaldehyde + Phosphate  (cytosol)
   Genes: k141_37_6
   MetaNetX MNXR95632

2. Thiamin phosphatase, EC 3.1.3.2
   H2O + Thiamin monophosphate → Phosphate + Thiamin  (cytosol)
   MetaNetX MNXR138861

3. Thiamine diphosphokinase, EC 2.7.6.2
   ATP + Thiamin → AMP + H+ + Thiamine diphosphate  (cytosol)
   Genes: k141_120_188
   MetaNetX MNXR138867

4. Thiaminase, EC 3.5.99.2
   H2O + Thiamin → 4-Amino-5-hydroxymethyl-2-methylpyrimidine + 4-Methyl-5-(2-hydroxyethyl)-thiazole + H+  (cytosol)
   MetaNetX MNXR138876

5. Thiazole synthesis from xylulose
   L-Cysteine + 1-deoxy-D-xylulose + Oxidized ferredoxin + L-Tyrosine → 4-Hydroxy-benzyl alcohol + 4-Methyl-5-(2-hydroxyethyl)-thiazole + CO2 + Reduced ferredoxin + H2O + 2 H+ + Ammonium + Pyruvate  (cytosol)
   Genes: k141_37_7
   MetaNetX MNXR104863